SRR9274875.asm1 (Gibbons-Lab/2021_microbiome_course_data): Pyruvate metabolism
Organism: an organism or community that the file does not name
11 reactions and 13 genes.
The model file names no subsystems; reactions are grouped by the subsystem or pathway that their identifiers have in BiGG, VMH, KEGG or MetaCyc, so a group may be only a fragment of its pathway.

- Acetate + ATP <=> Acetyl phosphate + ADP in the cytosol. Acetate kinase (EC 2.7.2.1, 2.7.2.15), encoded by k141_35_126 or k141_51_4. Rhea 11352, 11353; KEGG R00315; MetaNetX MNXR95269.
- Acetyl-CoA + Phosphate <=> Acetyl phosphate + CoA in the cytosol. Phosphotransacetylase (EC 2.3.1.8), encoded by k141_35_127. Rhea 19521, 19522; KEGG R00230; MetaNetX MNXR103319.
- Acetol cytosol + H+ + NADPH => (S)-Propane-1,2-diol + NADP+ in the cytosol. Aldose reductase (acetol), encoded by k141_28_97 or k141_46_44 or k141_51_211. MetaNetX MNXR95789.
- L-Lactate <=> D-Lactate in the cytosol. Lactate racemase (EC 5.1.2.1), encoded by k141_46_91. Rhea 10960, 10961; KEGG R01450; MetaNetX MNXR101281.
- D-Lactate + NAD+ <=> H+ + NADH + Pyruvate in the cytosol. D-lactate dehydrogenase (EC 1.1.1.28), encoded by k141_51_222. Rhea 16369, 16370; KEGG R00704; MetaNetX MNXR101037.
- CoA + Pyruvate => Acetyl-CoA + Formate in the cytosol. Pyruvate formate lyase (EC 2.3.1.54), encoded by k141_27_23 or k141_46_220 or k141_46_221 or (k141_46_220 and k141_46_221). Rhea 11844, 11845; KEGG R00212; MetaNetX MNXR102514.
- Acetaldehyde + CoA + NAD+ <=> Acetyl-CoA + H+ + NADH in the cytosol. Acetaldehyde dehydrogenase (acetylating) (EC 1.2.1.10), encoded by k141_51_211. Rhea 23288, 23289; KEGG R00228; MetaNetX MNXR95210.
- CoA + Flavodoxin (oxidized) - obsolete + H+ + Pyruvate => Acetyl-CoA + CO2 + Flavodoxin (reduced) - obsolete in the cytosol. Pyruvate flavodoxin oxidoreductase (EC 1.2.7.-, 1.2.7.1), no gene assigned. KEGG R10866; MetaNetX MNXR102515.
- ATP [cytosol] + H2O [cytosol] + Sodium [cytosol] => ADP [cytosol] + H+ [cytosol] + Sodium [extracellular space] + Phosphate [cytosol]. Sodium transport out via ABC system (EC 3.6.3.15, 3.6.3.7), encoded by k141_46_167. Rhea 14633, 14634; MetaNetX MNXR101802.
- Acetaldehyde + H+ + NADH <=> Ethanol + NAD+ in the cytosol. Alcohol dehydrogenase  reverse rxn  acetaldehyde   ethanol (EC 1.1.1.1, 1.1.1.71), encoded by k141_51_137. Rhea 25290, 25291; KEGG R00754; MetaNetX MNXR95725.
- Ethanol + NAD+ <=> Acetaldehyde + H+ + NADH in the cytosol. Alcohol dehydrogenase (ethanol) (EC 1.1.1.1, 1.1.1.71), encoded by k141_51_137 or k141_51_211. Rhea 25290, 25291; KEGG R00754; MetaNetX MNXR95725.